AGORA2 Staphylococcus aureus M1321: Vitamin B2 metabolism
Organism: Staphylococcus aureus M1321
14 reactions and 13 genes.

1. 3,4-Dihydroxy-2-butanone-4-phosphate synthase (DB4PS), EC 4.1.99.12
   D-ribulose 5-phosphate(2-) → 3,4-dihydroxy-2-butanone 4-phosphate + Formate + proton  (cytosol)
   Genes: 1158487.3.1807_6.peg

2. riboflavin synthase (RBFSa), EC 2.5.1.9
   4-(1-D-Ribitylamino)-5-aminouracil + 3,4-dihydroxy-2-butanone 4-phosphate → 6,7-Dimethyl-8-(1-D-ribityl)lumazine + 2 Water + hydrogenphosphate  (cytosol)
   Genes: 1158487.3.1806_8.peg

3. riboflavin synthase (RBFSb), EC 2.5.1.9
   2 6,7-Dimethyl-8-(1-D-ribityl)lumazine → 4-(1-D-Ribitylamino)-5-aminouracil + Riboflavin  (cytosol)
   Genes: 1158487.3.1808_10.peg

4. Riboflavin Kinase (RBFK), EC 2.7.1.26
   ATP + Riboflavin → ADP + FMN + proton  (cytosol)
   Genes: 1158487.3.1245_17_19.peg

5. FMN Adenylyltransferase (FMNAT), EC 2.7.7.2
   ATP + FMN + proton → Flavin adenine dinucleotide oxidized + Diphosphate  (cytosol)
   Genes: 1158487.3.1245_17_19.peg

6. FMN reductase (FMNRx), EC 1.5.1.29
   FMN + proton + Nicotinamide adenine dinucleotide - reduced → Reduced FMN + Nicotinamide adenine dinucleotide  (cytosol)
   Genes: U7S_RS09235

7. diaminohydroxyphosphoribosylaminopryrimidine deaminase (25drapp) (DHPPDA2), EC 3.5.4.26
   2,5-Diamino-6-(ribosylamino)-4-(3H)-pyrimidinone 5-phosphate + Water + proton → 5-Amino-6-(5-phosphoribosylamino)uracil + Ammonium  (cytosol)
   Genes: 1158487.3.1809_2_5.peg

8. 5-amino-6-(5-phosphoribosylamino)uracil reductase (APRAUR), EC 1.1.1.193
   5-Amino-6-(5-phosphoribosylamino)uracil + proton + Nicotinamide adenine dinucleotide phosphate - reduced → 5-Amino-6-(5-phosphoribitylamino)uracil + Nicotinamide adenine dinucleotide phosphate  (cytosol)
   Genes: 1158487.3.1809_2_5.peg

9. pyrimidine phosphatase (PMDPHT), EC 3.1.3.-
   5-Amino-6-(5-phosphoribitylamino)uracil + Water → 4-(1-D-Ribitylamino)-5-aminouracil + hydrogenphosphate  (cytosol)
   Genes: 1158487.3.885.peg

10. Ferroxidase (FERO), EC 1.16.3.1
   4 Fe2+ + 4 proton + O2 → 4 Fe3+ + 2 Water  (cytosol)
   Genes: U7S_RS04760

11. GTP cyclohydrolase II (GTPCII), EC 3.5.4.25
   GTP + 3 Water → 2,5-Diamino-6-hydroxy-4-(5-phosphoribosylamino)-pyrimidine + Formate + 2 proton + Diphosphate  (cytosol)
   Genes: 1158487.3.1807_6.peg

12. diaminohydroxyphosphoribosylaminopyrimidine deaminase (DHPPDA), EC 3.5.4.26
   2,5-Diamino-6-hydroxy-4-(5-phosphoribosylamino)-pyrimidine + Water + proton → 5-Amino-6-(5-phosphoribosylamino)uracil + Ammonium  (cytosol)
   Genes: U7S_RS16765 and U7S_RS16765

13. GTP diphosphokinase (GTPDPK), EC 2.7.6.5
   ATP + GTP → AMP + Guanosine 3-diphosphate 5-triphosphate + proton  (cytosol)
   Genes: U7S_RS16095 or (U7S_RS06555 or U7S_RS12400)

14. 5-Nucleotidase (dTMP) (NTD5_a), EC 3.1.3.35, 3.1.3.5, 3.1.3.89
   Water + NMN → hydrogenphosphate + N-Ribosylnicotinamide  (cytosol)
   Genes: U7S_RS07695